One subsystem of AGORA2 Aeromonas hydrophila 259, a genome-scale metabolic model of Aeromonas hydrophila 259, version 2.01: 39 reactions and 48 genes.

- Acetylbenzene + CO2 ⇌ Benzoyl acetate + H+ in the cytosol. Acetophenone: carbon-dioxide ligase, encoded by WP_017784749.1 or WP_017784747.1.
- Aldophosphamide + H+ + NADH ⇌ Alcophosphamide + NAD+ in the cytosol. alcophosphamide:NAD+ oxidoreductase, encoded by WP_017786089.1 or F882_RS0102480 or WP_017783856.1 or WP_017784855.1 or F882_RS0121225 or F882_RS0100375.
- 1,4-Benzenedicarboxylic acid + H+ + NADH + O2 → (3S,4R)-3,4-Dihydroxycyclohexa-1,5-diene-1,4-dicarboxylate + NAD+ in the cytosol. benzene-1,4-dicarboxylate, NADH:oxygen oxidoreductase, encoded by WP_017785578.1.
- 7-Glutarylaminocephalosporanate + H2O ⇌ 7-Aminocephalosporanic acid + Glutarate + H+ in the cytosol. (7R)-7-(4-carboxybutanamido)cephalosporanate amidohydrolase, encoded by WP_017783848.1.
- H2O + NAD+ + o-Formylbenzoic acid ⇌ 2 H+ + NADH + Phthalate in the cytosol. 2-carboxybenzaldehyde dehydrogenase, encoded by WP_017785484.1 or WP_017784923.1 or F882_RS0110000 or F882_RS0115470.
- Cyclohexylamine + H2O + O2 → Cyclohexanone + Hydrogen peroxide + Ammonium in the cytosol. Cyclohexylamine:oxygen oxidoreductase (deaminating), encoded by F882_RS0117185 or WP_017785651.1.
- 6-Oxohexanoate + H+ ⇌ Cyclohexan-1,2-dione + H2O in the cytosol. cyclohexane-1,2-dione acylhydrolase (decyclizing), encoded by F882_RS0109710.
- H2O + 2,5-Pyrroledione ⇌ H+ + Maleamate in the cytosol. cyclic-imide amidohydrolase (decyclicizing), encoded by WP_017784264.1.
- cis-2-Chlorodienelactone ⇌ trans-2-Chlorodienelactone in the cytosol. cis-2-Chloro-4-carboxymethylenebut-2-en-1,4-olide cis-trans-isomerase, encoded by F882_RS0104705 or WP_041203694.1 or F882_RS0109705.
- cis-3-Chloro-2-propene-1-ol + NAD+ ⇌ cis-3-Chloroallyl aldehyde + H+ + NADH in the cytosol. cis-3-Chloro-2-propene-1-ol:NAD+ oxidoreductase, encoded by WP_017786089.1 or F882_RS0102480 or WP_017783856.1 or WP_017784855.1 or F882_RS0121225 or F882_RS0100375.
- Citalopram aldehyde + H2O + O2 → Citalopram propionic acid + Hydrogen peroxide + H+ in the cytosol. citalopram aldehyde:oxygen oxidoreductase, encoded by WP_026141612.1.
- Dichloromethane + H2O ⇌ 2 Hydrochloric Acid + formaldehyde in the cytosol. Dichloromethane chloride-lyase (chloride-hydrolysing), encoded by F882_RS0120735 or WP_017784175.1 or WP_010635310.1 or F882_RS0111170 or F882_RS0103550 or WP_026141649.1 or F882_RS0101705 or WP_017783984.1.
- formaldehyde + Mycothiol + NAD+ ⇌ H+ + NADH + S-Formylmycothiol in the cytosol. formaldehyde:NAD+ oxidoreductase (mycothiol-formylating), encoded by WP_017785484.1 or WP_017784923.1 or F882_RS0110000 or F882_RS0115470.
- 5,6-Dihydro-5-fluorouracil + H2O ⇌ alpha-Fluoro-beta-ureidopropionic acid + H+ in the cytosol. 5,6-dihydro-5-fluorouracil amidohydrolase, encoded by F882_RS0120470.
- 5-Deoxy-5-fluorocytidine + H2O + H+ ⇌ 5-Deoxy-5-fluorouridine + Ammonium in the cytosol. 5-deoxy-5-fluorocytidine aminohydrolase, encoded by F882_RS0114860.
- (10E,12Z,15Z)-(9S)-9-Hydroperoxyoctadeca-10,12,15-trienoic acid ⇌ 9,10-Epoxyoctadecatrienoic acid + H2O in the cytosol. 9,10-Epoxyoctadecatrienoate hydrolase, encoded by WP_005300093.1.
- 5-Fluorodeoxyuridine + ATP ⇌ 5-Fluorodeoxyuridine monophosphate + ADP in the cytosol. ATP:5-fluorodeoxyuridine 5-phosphotransferase, encoded by WP_017785879.1 or WP_017784673.1.
- Fluoroacetaldehyde + L-threonine ⇌ 4-Fluoro-L-threonine + Acetaldehyde in the cytosol. fluoroacetaldehyde:L-threonine aldehydetransferase, encoded by WP_026141537.1.
- 5-Fluorouracil + H+ + 5-Phospho-alpha-D-ribose 1-diphosphate ⇌ 5-Fluorouridine monophosphate + Diphosphate in the cytosol. 5-fluorouridine monophosphate:diphosphate phospho-alpha-D-ribosyl-transferase, encoded by WP_005300060.1 or F882_RS0114780.
- ATP + Guanidinoethyl methyl phosphate ⇌ ADP + H+ + N-Phosphoguanidinoethyl methyl phosphate in the cytosol. ATP:guanidinoethyyl-methyl-phosphate phosphotransferase, encoded by F882_RS0101510.
- Chloral Hydrate + H+ + NADH → Trichloroethanol + H2O + NAD+ in the cytosol. Trichloroethanol:NAD+ Oxidoreductase (EC 1.1.1.1), encoded by F882_RS0121225 or F882_RS0100375 or WP_017784855.1 or F882_RS0102480 or WP_017783856.1 or WP_017786089.1.
- 2-Hydroxy-4-hydroxymethyl-benzaldehyde + H2O + NAD+ ⇌ 4-Hydroxymethylsalicylate + 2 H+ + NADH in the cytosol. 4-Hydroxymethylsalicylaldehyde: NAD+ Oxidoreductase, encoded by F882_RS0110000 or WP_017784923.1 or WP_017785484.1 or F882_RS0115470.
- 1-Hydroxy-2-naphthaldehyde + H2O + NAD+ ⇌ 1-Hydroxy-2-naphthoate + 2 H+ + NADH in the cytosol. 1-Hydroxy-2-naphthaldehyde: NAD+ Oxidoreductase, encoded by WP_017785484.1 or F882_RS0110000 or WP_017784923.1 or F882_RS0115470.
- 6-Oxo-2-hydroxycyclohexane-1-carboxyl-CoA + H2O ⇌ 3-Hydroxypimelyl-CoA + H+ in the cytosol. 2-hydroxy-6-oxocyclohexane-1-carbonyl-CoA hydrolase (decyclizing), encoded by F882_RS0113470 or WP_017785269.1.
- 4-Hydroxy-5-phenyltetrahydro-1,3-oxazin-2-one + NAD+ ⇌ 5-Phenyl-1,3-oxazinane-2,4-dione + H+ + NADH in the cytosol. 4-hydroxy-5-phenyltetrahydro-1,3-oxazin-2-one:NAD+ oxidoreductase, encoded by WP_017784855.1 or F882_RS0121225 or F882_RS0100375 or WP_017786089.1 or WP_017783856.1 or F882_RS0102480.
- 3-Isopropylbut-3-enoyl-CoA + H2O ⇌ 3-Isopropylbut-3-enoic acid + CoA + 2 H+ in the cytosol. 3-Isopropylbut-3-enoyl-CoA thioesterase, encoded by F882_RS0113470 or WP_017785269.1.
- 2-Oxocyclohexane-1-carbonyl-CoA + H2O ⇌ 2 H+ + Pimeloyl-CoA in the cytosol. 2-Ketocyclohexane-1-carboxyl-CoA Hydrolase, encoded by WP_017785269.1 or F882_RS0113470.
- ATP + Deoxy-5-methylcytidylate ⇌ 5-Methyldeoxycytidine diphosphate + ADP in the cytosol. ATP:5-methyldeoxycytidine-5-phosphate phosphotransferase, encoded by WP_005303458.1.
- H2O + 2-Hydroxy-3-methylbenzaldehyde + NAD+ ⇌ 3-Methylsalicylate + 2 H+ + NADH in the cytosol. 3-Methylsalicylaldehyde: NAD+ Oxidoreductase, encoded by WP_017785484.1 or WP_017784923.1 or F882_RS0110000 or F882_RS0115470.
- 1-Naphthaldehyde + H2O + NAD+ ⇌ alpha-Naphthoic acid + 2 H+ + NADH in the cytosol. 1-Naphthaldehyde: NAD+ Oxidoreductase, encoded by WP_017784923.1 or F882_RS0110000 or WP_017785484.1 or F882_RS0115470.
- 2-Naphthaldehyde + H2O + NAD+ ⇌ beta-Naphthoic acid + 2 H+ + NADH in the cytosol. 2-Naphthaldehyde: NAD+ Oxidoreductase, encoded by F882_RS0110000 or WP_017784923.1 or WP_017785484.1 or F882_RS0115470.
- H2O + Penicillin ⇌ H+ + Penicilloic acid in the cytosol. Penicillin hydrolase, encoded by F882_RS0120470.
- H2O + Penicillin G → Benzylpenicilloic acid + H+ in the cytosol. Penicillin G Hydrolase, encoded by F882_RS0120470.
- H2O + Paraoxon ⇌ 4-nitrophenolate + Diethylphosphoric acid + H+ in the cytosol. Paraoxon Hydrolase, encoded by WP_017785487.1 or F882_RS0115495.
- H2O + Parathion ⇌ 4-nitrophenolate + Diethylthiophosphoric acid + H+ in the cytosol. Parathion Hydrolase, encoded by WP_017785487.1 or F882_RS0115495.
- 2-Phenyl-1,3-propanediol monocarbamate + NAD+ ⇌ 3-Carbamoyl-2-phenylpropionaldehyde + H+ + NADH in the cytosol. 2-phenyl-1,3-propanediol monocarbamate:NAD+ oxidoreductase, encoded by WP_017786089.1 or WP_017783856.1 or F882_RS0102480 or WP_017784855.1 or F882_RS0100375 or F882_RS0121225.
- NAD+ + trans-3-Chloro-2-propene-1-ol ⇌ H+ + NADH + trans-3-Chloroallyl aldehyde in the cytosol. trans-3-Chloro-2-propene-1-ol:NAD+ oxidoreductase, encoded by WP_017784855.1 or F882_RS0100375 or F882_RS0121225 or WP_017786089.1 or F882_RS0102480 or WP_017783856.1.
- 6-Thioinosine 5-monophosphate + H2O + NAD+ ⇌ 6-Thioxanthine 5-monophosphate + H+ + NADH in the cytosol. 6-thioinosine 5-monophosphate:NAD+ oxidoreductase, encoded by WP_017784719.1.
- ATP + Viomycin ⇌ ADP + H+ + O-Phosphoviomycin in the cytosol. ATP:viomycin O-phosphotransferase, encoded by WP_010633544.1 or WP_017784135.1 or F882_RS0120055.

Subsystem: Xenobiotics metabolism